A KEGG organism pathway
Organism: Streptomyces fagopyri (Prokaryotes > Bacteria > Actinomycetota > Streptomyces)
The steps and any description are KEGG's general ones. This genome's genes are matched to them by orthology.
Only part of this genome's gene assignments is listed here. (part 2 of 2)

Further reactions:
Glycerone phosphate <=> sn-Glycerol 1-phosphate. sn-Glycerol 1-phosphate + NADP+ <=> Glycerone phosphate + NADPH + H+ (R05680, EC 1.1.1.261). Catalysed by glycerol-1-phosphate dehydrogenase [NAD(P)+]: GFH48_08140.
Pyruvate <=> Phosphoenolpyruvate. ATP + Pyruvate <=> ADP + Phosphoenolpyruvate (R00200, EC 2.7.1.40). Catalysed by pyruvate kinase: pyk (GFH48_13865), pyk (GFH48_29970).
Pyruvate <=> Acetyl-CoA. Pyruvate + CoA + NAD+ <=> Acetyl-CoA + CO2 + NADH + H+ (R00209, EC 1.2.1.104). Catalysed by pyruvate dehydrogenase E1 component: aceE (GFH48_27770), aceE (GFH48_29035), aceE (GFH48_38645); dihydrolipoyl dehydrogenase: lpdA; pyruvate dehydrogenase E2 component (dihydrolipoyllysine-residue acetyltransferase): sucB (GFH48_29045).
Pyruvate <=> Acetyl-CoA. 2 Reduced ferredoxin + Acetyl-CoA + CO2 + 2 H+ <=> 2 Oxidized ferredoxin + Pyruvate + CoA (R01196, EC 1.2.7.11). Catalysed by 2-oxoglutarate/2-oxoacid ferredoxin oxidoreductase subunit alpha: GFH48_17775; 2-oxoglutarate/2-oxoacid ferredoxin oxidoreductase subunit beta: GFH48_17780.
Oxaloacetate <=> Phosphoenolpyruvate. GTP + Oxaloacetate <=> GDP + Phosphoenolpyruvate + CO2 (R00431, EC 4.1.1.32). Catalysed by phosphoenolpyruvate carboxykinase (GTP): GFH48_15995.
Oxaloacetate <=> Phosphoenolpyruvate. ITP + Oxaloacetate <=> IDP + Phosphoenolpyruvate + CO2 (R00726, EC 4.1.1.32). Catalysed by phosphoenolpyruvate carboxykinase (GTP): GFH48_15995.
4-Coumarate <=> 4-Hydroxystyrene. 4-Coumarate <=> 4-Hydroxystyrene + CO2 (R02952, EC 4.1.1.102). Catalysed by flavin prenyltransferase: GFH48_18060.
Sinapyl alcohol <=> Syringyl lignin (R03919, EC 1.11.1.21). Catalysed by catalase-peroxidase: katG (GFH48_03670).
3-(4-Hydroxyphenyl)pyruvate <=> (S)-4-Hydroxymandelate. 3-(4-Hydroxyphenyl)pyruvate + Oxygen <=> (S)-4-Hydroxymandelate + CO2 (R06632, EC 1.13.11.46). Catalysed by 4-hydroxymandelate synthase: hppD (GFH48_02890), hppD (GFH48_36325).
L-Tyrosine <=> 3-(4-Hydroxyphenyl)pyruvate. L-Tyrosine + 2-Oxoglutarate <=> 3-(4-Hydroxyphenyl)pyruvate + L-Glutamate (R00734, EC 2.6.1.1, 2.6.1.9). Catalysed by aspartate aminotransferase: GFH48_17605; histidinol-phosphate aminotransferase: hisC, GFH48_29685, GFH48_30830.
Coniferyl alcohol <=> Guaiacyl lignin (R02596, EC 1.11.1.21). Catalysed by catalase-peroxidase: katG.
4-Coumaryl alcohol <=> p-Hydroxyphenyl lignin (R04007, EC 1.11.1.21). Catalysed by catalase-peroxidase: katG.
Isopentenyl diphosphate + Geranyl diphosphate <=> 2-cis,6-trans-Farnesyl diphosphate. Geranyl diphosphate + Isopentenyl diphosphate <=> 2-cis,6-trans-Farnesyl diphosphate + Diphosphate (R08528, EC 2.5.1.68). Catalysed by short-chain Z-isoprenyl diphosphate synthase: GFH48_15790.
Dimethylallyl diphosphate <=> tRNA containing 6-isopentenyladenosine. Dimethylallyl diphosphate + tRNA adenine <=> Diphosphate + tRNA containing 6-isopentenyladenosine (R01122, EC 2.5.1.75). Catalysed by tRNA dimethylallyltransferase: miaA (GFH48_11875).
Dimethylallyl diphosphate <=> 1-Hydroxy-2-methyl-2-butenyl 4-diphosphate. Dimethylallyl diphosphate + 2 Oxidized ferredoxin + H2O <=> 1-Hydroxy-2-methyl-2-butenyl 4-diphosphate + 2 Reduced ferredoxin + 2 H+ (R08210, EC 1.17.7.4). Catalysed by 4-hydroxy-3-methylbut-2-en-1-yl diphosphate reductase: GFH48_15650.
3-[(1-Carboxyvinyl)oxy]benzoate <=> 6-Amino-6-deoxyfutalosine. S-Adenosyl-L-methionine + 3-[(1-Carboxyvinyl)oxy]benzoate + H2O <=> 6-Amino-6-deoxyfutalosine + L-Methionine + HCO3- (R10667, EC 2.5.1.120). Catalysed by aminodeoxyfutalosine synthase: mqnE (GFH48_18050).
Dehypoxanthine futalosine <=> Cyclic dehypoxanthine futalosine. Dehypoxanthine futalosine + S-Adenosyl-L-methionine <=> Cyclic dehypoxanthine futalosine + 5'-Deoxyadenosine + L-Methionine (R08588, EC 1.21.98.1). Catalysed by cyclic dehypoxanthinyl futalosine synthase: mqnC (GFH48_18000).
L-Valine <=> 3-Methyl-2-oxobutanoic acid. L-Valine + Pyruvate <=> 3-Methyl-2-oxobutanoic acid + L-Alanine (R01215, EC 2.6.1.66). Catalysed by alanine-synthesizing transaminase: GFH48_10275, GFH48_15965.
2-Oxoglutarate <=> Succinyl-CoA. 2 Reduced ferredoxin + Succinyl-CoA + CO2 + 2 H+ <=> 2 Oxidized ferredoxin + 2-Oxoglutarate + CoA (R01197, EC 1.2.7.11, 1.2.7.3). Catalysed by 2-oxoglutarate/2-oxoacid ferredoxin oxidoreductase subunit alpha: GFH48_17775; 2-oxoglutarate/2-oxoacid ferredoxin oxidoreductase subunit beta: GFH48_17780.
2-Oxoglutarate <=> Succinyl-CoA. 2-Oxoglutarate + CoA + NAD+ <=> Succinyl-CoA + CO2 + NADH + H+ (R08549, EC 1.2.1.105). Catalysed by dihydrolipoyl dehydrogenase: lpdA; multifunctional 2-oxoglutarate metabolism enzyme: GFH48_14630.
L-Glutamate <=> 2-Oxoglutarate. 2 L-Glutamate + NADP+ <=> L-Glutamine + 2-Oxoglutarate + NADPH + H+ (R00114, EC 1.4.1.13). Catalysed by glutamate synthase (NADPH) large chain: gltB (GFH48_29815); glutamate synthase (NADPH) small chain: gltD (GFH48_29820), gltD (GFH48_30185).
L-Glutamate <=> N-Acetyl-L-glutamate. Acetyl-CoA + L-Glutamate <=> CoA + N-Acetyl-L-glutamate (R00259, EC 2.3.1.1). Catalysed by amino-acid N-acetyltransferase: GFH48_18575; glutamate N-acetyltransferase / amino-acid N-acetyltransferase: argJ (GFH48_32590).
N-Acetyl-L-glutamate <=> N-Acetyl-L-glutamate 5-phosphate. ATP + N-Acetyl-L-glutamate <=> ADP + N-Acetyl-L-glutamate 5-phosphate (R02649, EC 2.7.2.8). Catalysed by acetylglutamate kinase: argB (GFH48_32595).
L-Glutamate + L-Aspartate 4-semialdehyde <=> 2-Oxoglutarate + L-2,4-Diaminobutanoate (R06977, EC 2.6.1.76). Catalysed by diaminobutyrate-2-oxoglutarate transaminase: GFH48_11840, ectB (GFH48_30780).
Links L-2,4-Diaminobutanoate and 1,3-Diaminopropane. L-2,4-Diaminobutanoate <=> 1,3-Diaminopropane + CO2 (R07650, EC 4.1.1.86). Catalysed by L-2,4-diaminobutyrate decarboxylase: GFH48_29950.
Uroporphyrinogen I <=> Coproporphyrinogen I. Uroporphyrinogen I <=> Coproporphyrinogen I + 4 CO2 (R04972, EC 4.1.1.37). Catalysed by uroporphyrinogen decarboxylase: hemE.
Coproporphyrinogen III <=> Coproporphyrin III. Coproporphyrinogen III + 3 Oxygen <=> Coproporphyrin III + 3 Hydrogen peroxide (R04178, EC 1.3.3.15). Catalysed by protoporphyrinogen/coproporphyrinogen III oxidase: hemG.
Heme <=> Heme O. Heme + H2O + trans,trans-Farnesyl diphosphate <=> Heme O + Diphosphate (R07411, EC 2.5.1.141). Catalysed by heme o synthase: GFH48_30445.
Heme O <=> Heme A. Heme O + H2O + 2 Acceptor <=> Heme A + 2 Reduced acceptor (R07412, EC 1.17.99.9). Catalysed by heme a synthase: GFH48_30460.
3-Phospho-D-glycerate <=> 3-Phospho-D-glyceroyl phosphate. ATP + 3-Phospho-D-glycerate <=> ADP + 3-Phospho-D-glyceroyl phosphate (R01512, EC 2.7.2.3). Catalysed by phosphoglycerate kinase: pgk (GFH48_30385).
3-Phospho-D-glycerate <=> 3-Phosphonooxypyruvate. 3-Phospho-D-glycerate + NAD+ <=> 3-Phosphonooxypyruvate + NADH + H+ (R01513, EC 1.1.1.95). Catalysed by D-3-phosphoglycerate dehydrogenase / 2-oxoglutarate reductase: GFH48_13395, GFH48_26490.
L-Serine <=> Pyruvate. L-Serine <=> Pyruvate + Ammonia (R00220, EC 4.3.1.17). Catalysed by L-serine dehydratase: GFH48_13620.
L-Serine <=> O-Phospho-L-serine. O-Phospho-L-serine + H2O <=> L-Serine + Orthophosphate (R00582, EC 3.1.3.3). Catalysed by phosphoserine phosphatase: GFH48_20870.
O-Phospho-L-serine <=> 3-Phosphonooxypyruvate. O-Phospho-L-serine + 2-Oxoglutarate <=> 3-Phosphonooxypyruvate + L-Glutamate (R04173, EC 2.6.1.52). Catalysed by phosphoserine aminotransferase: serC (GFH48_22775).
L-Serine <=> L-Cysteine. L-Serine + Hydrogen sulfide <=> L-Cysteine + H2O (R00891, EC 4.2.1.22). Catalysed by cystathionine beta-synthase: GFH48_24105.
L-Serine <=> L-Cystathionine. L-Serine + L-Homocysteine <=> L-Cystathionine + H2O (R01290, EC 4.2.1.22). Catalysed by cystathionine beta-synthase: GFH48_24105.
L-Cystathionine <=> L-Cysteine. L-Cystathionine + H2O <=> L-Cysteine + Ammonia + 2-Oxobutanoate (R01001, EC 4.4.1.1). Catalysed by cystathionine gamma-lyase: GFH48_20890.
L-Homocysteine <=> L-Methionine. 5-Methyltetrahydrofolate + L-Homocysteine <=> Tetrahydrofolate + L-Methionine (R00946, EC 2.1.1.13). Catalysed by 5-methyltetrahydrofolate--homocysteine methyltransferase: metH (GFH48_32080).
2-(2'-Methylthio)ethylmalic acid <=> 3-(2'-Methylthio)ethylmalic acid (R08620, EC 4.2.1.170). Catalysed by 3-isopropylmalate/(R)-2-methylmalate dehydratase large subunit: leuC.
2-Oxo-5-methylthiopentanoic acid <=> Homomethionine. 2-Oxo-5-methylthiopentanoic acid + L-Amino acid <=> Homomethionine + 2-Oxo acid (R08622, EC 2.6.1.-). Catalysed by branched-chain amino acid aminotransferase: GFH48_13340, GFH48_32810.
L-Homocysteine <=> L-Methionine. 5-Methyltetrahydropteroyltri-L-glutamate + L-Homocysteine <=> Tetrahydropteroyltri-L-glutamate + L-Methionine (R04405, EC 2.1.1.14). Catalysed by 5-methyltetrahydropteroyltriglutamate--homocysteine methyltransferase: metE (GFH48_38070).
L-Homocysteine <=> L-Methionine. S-Methyl-L-methionine + L-Homocysteine <=> 2 L-Methionine (R11063, EC 2.1.1.10). Catalysed by homocysteine S-methyltransferase: mmuM (GFH48_10680).
D-Glycerate <=> 2-Phospho-D-glycerate. D-Glycerate + ATP <=> 2-Phospho-D-glycerate + ADP (R08572, EC 2.7.1.165). Catalysed by glycerate 2-kinase: GFH48_09690.
2-Phospho-D-glycerate <=> 3-Phospho-D-glycerate (R01518, EC 5.4.2.11). Catalysed by 2,3-bisphosphoglycerate-dependent phosphoglycerate mutase: GFH48_22215.
Ammonia <=> Carbamoyl phosphate. ATP + Ammonia + HCO3- <=> ADP + Carbamoyl phosphate + H2O (R00150, EC 2.7.2.2). Catalysed by carbamate kinase: GFH48_35675.
Ammonia <=> L-Glutamine. L-Glutamine + H2O <=> L-Glutamate + Ammonia (R00256, EC 3.5.1.2, 6.3.5.5). Catalysed by glutaminase: GFH48_36790; carbamoyl-phosphate synthase large subunit: carB; carbamoyl-phosphate synthase small subunit: carA; phosphoribosylformylglycinamidine synthase subunit PurQ / glutaminase: purQ (GFH48_21535).
L-Proline <=> (S)-1-Pyrroline-5-carboxylate. L-Proline + NAD+ <=> (S)-1-Pyrroline-5-carboxylate + NADH + H+ (R01248, EC 1.5.1.2). Catalysed by pyrroline-5-carboxylate reductase: proC (GFH48_18425).
L-Proline <=> (S)-1-Pyrroline-5-carboxylate. L-Proline + NADP+ <=> (S)-1-Pyrroline-5-carboxylate + NADPH + H+ (R01251, EC 1.5.1.2). Catalysed by pyrroline-5-carboxylate reductase: proC.
ATP + Glycerol <=> ADP + sn-Glycerol 3-phosphate (R00847, EC 2.7.1.30). Catalysed by glycerol kinase: glpK (GFH48_03640), glpK (GFH48_05115), glpK (GFH48_32065), glpK (GFH48_33605).
Links sn-Glycerol 3-phosphate and Glycerol. sn-Glycerol 3-phosphate + H2O <=> Glycerol + Orthophosphate (R00841, EC 3.1.3.21). Catalysed by glycerol-1-phosphatase: GFH48_31280.
Links D-Glyceraldehyde and D-Glycerate. D-Glyceraldehyde + NAD+ + H2O <=> D-Glycerate + NADH + H+ (R01752, EC 1.2.1.3). Catalysed by aldehyde dehydrogenase (NAD+): GFH48_04640, GFH48_16330, GFH48_18780, GFH48_28260, GFH48_31770, GFH48_34730, GFH48_37430.
CDP-diacylglycerol <=> Phosphatidylserine. CDP-diacylglycerol + L-Serine <=> CMP + Phosphatidylserine (R01800, EC 2.7.8.8). Catalysed by CDP-diacylglycerol---serine O-phosphatidyltransferase: pssA (GFH48_09655).
Phosphatidate <=> 1-Acyl-sn-glycerol 3-phosphate. Phosphatidate + CoA <=> 1-Acyl-sn-glycerol 3-phosphate + Acyl-CoA (R02241, EC 2.3.1.51). Catalysed by 1-acyl-sn-glycerol-3-phosphate acyltransferase: GFH48_32680.
Phosphatidylcholine <=> 1,2-Diacyl-sn-glycerol. Phosphatidylcholine + H2O <=> 1,2-Diacyl-sn-glycerol + Choline phosphate (R01312, EC 3.1.4.3). Catalysed by phospholipase C: GFH48_25845, GFH48_37145.
Phosphatidylethanolamine <=> 1,2-Diacyl-sn-glycerol. Phosphatidylethanolamine + H2O <=> 1,2-Diacyl-sn-glycerol + Ethanolamine phosphate (R02052, EC 3.1.4.3). Catalysed by phospholipase C: GFH48_25845, GFH48_37145.
L-Ornithine <=> L-Glutamate 5-semialdehyde. L-Ornithine + 2-Oxoglutarate <=> L-Glutamate 5-semialdehyde + L-Glutamate (R00667, EC 2.6.1.13). Catalysed by ornithine--oxo-acid transaminase: GFH48_08070, rocD (GFH48_34330).
N-Acetyl-L-glutamate 5-semialdehyde <=> N-Acetyl-L-glutamate 5-phosphate. N-Acetyl-L-glutamate 5-semialdehyde + Orthophosphate + NADP+ <=> N-Acetyl-L-glutamate 5-phosphate + NADPH + H+ (R03443, EC 1.2.1.38). Catalysed by N-acetyl-gamma-glutamyl-phosphate reductase: GFH48_32585.
S-Adenosylmethioninamine + Putrescine <=> Spermidine. S-Adenosylmethioninamine + Putrescine <=> 5'-Methylthioadenosine + Spermidine (R01920, EC 2.5.1.16). Catalysed by spermidine synthase: GFH48_19555.
D-Ribulose 5-phosphate <=> D-Xylulose 5-phosphate (R01529, EC 5.1.3.1). Catalysed by ribulose-phosphate 3-epimerase: rpe (GFH48_33195).
2-Polyprenyl-6-methoxy-1,4-benzoquinone <=> 2-Polyprenyl-3-methyl-6-methoxy-1,4-benzoquinone. 2-Polyprenyl-6-methoxy-1,4-benzoquinone + S-Adenosyl-L-methionine <=> 2-Polyprenyl-3-methyl-6-methoxy-1,4-benzoquinone + S-Adenosyl-L-homocysteine (R08774). Catalysed by demethylmenaquinone methyltransferase / 2-methoxy-6-polyprenyl-1,4-benzoquinol methylase: GFH48_17970.
D-Fructose 1,6-bisphosphate <=> Glycerone phosphate + D-Glyceraldehyde 3-phosphate (R01068, EC 4.1.2.13). Catalysed by fructose-bisphosphate aldolase, class II: fbaA (GFH48_19535).
D-Glyceraldehyde 3-phosphate <=> Glycerone phosphate (R01015, EC 5.3.1.1). Catalysed by triosephosphate isomerase (TIM): GFH48_30390.
D-Glyceraldehyde 3-phosphate <=> 3-Phospho-D-glyceroyl phosphate. D-Glyceraldehyde 3-phosphate + Orthophosphate + NAD+ <=> 3-Phospho-D-glyceroyl phosphate + NADH + H+ (R01061, EC 1.2.1.12). Catalysed by glyceraldehyde 3-phosphate dehydrogenase (phosphorylating): gap (GFH48_30380).
D-Glyceraldehyde 3-phosphate + D-Fructose 6-phosphate <=> D-Erythrose 4-phosphate + D-Xylulose 5-phosphate. D-Fructose 6-phosphate + D-Glyceraldehyde 3-phosphate <=> D-Erythrose 4-phosphate + D-Xylulose 5-phosphate (R01067, EC 2.2.1.1). Catalysed by transketolase: GFH48_07950.
D-Glyceraldehyde 3-phosphate + Sedoheptulose 7-phosphate <=> D-Xylulose 5-phosphate + D-Ribose 5-phosphate. Sedoheptulose 7-phosphate + D-Glyceraldehyde 3-phosphate <=> D-Ribose 5-phosphate + D-Xylulose 5-phosphate (R01641, EC 2.2.1.1). Catalysed by transketolase: GFH48_07950.
D-Glyceraldehyde 3-phosphate + Sedoheptulose 7-phosphate <=> D-Erythrose 4-phosphate + D-Fructose 6-phosphate. Sedoheptulose 7-phosphate + D-Glyceraldehyde 3-phosphate <=> D-Erythrose 4-phosphate + D-Fructose 6-phosphate (R08575, EC 2.2.1.2). Catalysed by transaldolase: tal (GFH48_08805), tal (GFH48_30430).
D-Fructose 6-phosphate <=> D-Fructose 1,6-bisphosphate. D-Fructose 1,6-bisphosphate + H2O <=> D-Fructose 6-phosphate + Orthophosphate (R00762, EC 3.1.3.11). Catalysed by fructose-1,6-bisphosphatase II: glpX (GFH48_15675).
2-Oxoadipate <=> Glutaryl-CoA. 2-Oxoadipate + CoA + NAD+ <=> Glutaryl-CoA + CO2 + NADH + H+ (R01933, EC 1.2.1.-). Catalysed by dihydrolipoyl dehydrogenase: lpdA.
Glutaryl-CoA <=> Crotonoyl-CoA. Glutaryl-CoA + Electron-transferring flavoprotein <=> Crotonoyl-CoA + Reduced electron-transferring flavoprotein + CO2 (R02488, EC 1.3.8.6). Catalysed by glutaryl-CoA dehydrogenase: GFH48_31500.
Indole <=> L-Tryptophan. L-Serine + Indole <=> L-Tryptophan + H2O (R00674, EC 4.2.1.20). Catalysed by tryptophan synthase beta chain: trpB.
Urea <=> Urea-1-carboxylate. ATP + Urea + HCO3- <=> ADP + Orthophosphate + Urea-1-carboxylate (R00774, EC 6.3.4.6). Catalysed by urea/guanidine carboxylase: GFH48_32240.
Urea-1-carboxylate <=> CO2. Urea-1-carboxylate + H2O <=> 2 CO2 + 2 Ammonia (R00005, EC 3.5.1.54). Catalysed by allophanate hydrolase: atzF (GFH48_32235).
L-Arginine <=> L-Citrulline. L-Arginine + H2O <=> L-Citrulline + Ammonia (R00552, EC 3.5.3.6). Catalysed by arginine deiminase: GFH48_11340, GFH48_37160.
Propanoyl-CoA <=> (S)-Methylmalonyl-CoA. ATP + Propanoyl-CoA + HCO3- <=> ADP + Orthophosphate + (S)-Methylmalonyl-CoA (R01859, EC 6.4.1.3). Catalysed by acetyl-CoA/propionyl-CoA/long-chain acyl-CoA carboxylase, biotin carboxylase, biotin carboxyl carrier protein: GFH48_16280, GFH48_20465; propionyl-CoA/long-chain acyl-CoA carboxylase carboxyl transferase subunit: GFH48_16250; acyl-CoA carboxylase epsilon subunit: GFH48_16255.
Isocitrate <=> Oxalosuccinate. Isocitrate + NADP+ <=> Oxalosuccinate + NADPH + H+ (R01899, EC 1.1.1.42). Catalysed by isocitrate dehydrogenase: GFH48_07740.
Oxalosuccinate <=> 2-Oxoglutarate. Oxalosuccinate <=> 2-Oxoglutarate + CO2 (R00268, EC 1.1.1.42). Catalysed by isocitrate dehydrogenase: GFH48_07740.
(S)-Malate <=> Fumarate. (S)-Malate <=> Fumarate + H2O (R01082, EC 4.2.1.2). Catalysed by fumarate hydratase, class I: GFH48_15690; fumarate hydratase, class II: fumC (GFH48_07090), GFH48_15705.
alpha-D-Glucose 6-phosphate <=> beta-D-Glucose 6-phosphate (R02739, EC 5.3.1.9). Catalysed by glucose-6-phosphate isomerase: GFH48_08820, GFH48_30410.
beta-D-Glucose 6-phosphate <=> D-Glucono-1,5-lactone 6-phosphate. beta-D-Glucose 6-phosphate + NADP+ <=> D-Glucono-1,5-lactone 6-phosphate + NADPH + H+ (R02736, EC 1.1.1.363, 1.1.1.49). Catalysed by glucose-6-phosphate 1-dehydrogenase: GFH48_30425.
D-Glucono-1,5-lactone 6-phosphate <=> 6-Phospho-D-gluconate. D-Glucono-1,5-lactone 6-phosphate + H2O <=> 6-Phospho-D-gluconate (R02035, EC 3.1.1.31). Catalysed by 6-phosphogluconolactonase: pgl (GFH48_30415); 6-phosphogluconolactonase: GFH48_05720.
6-Phospho-D-gluconate <=> D-Ribulose 5-phosphate. 6-Phospho-D-gluconate + NADP+ <=> D-Ribulose 5-phosphate + CO2 + NADPH + H+ (R01528, EC 1.1.1.44). Catalysed by 6-phosphogluconate dehydrogenase: gndA (GFH48_07660), gnd (GFH48_08825), gnd (GFH48_20660).
6-Phospho-D-gluconate <=> D-Ribulose 5-phosphate. 6-Phospho-D-gluconate + NAD+ <=> D-Ribulose 5-phosphate + CO2 + NADH + H+ (R10221, EC 1.1.1.343). Catalysed by 6-phosphogluconate dehydrogenase: gndA, gnd.
beta-D-Glucose 6-phosphate <=> D-Glucono-1,5-lactone 6-phosphate. beta-D-Glucose 6-phosphate + NAD+ <=> D-Glucono-1,5-lactone 6-phosphate + NADH + H+ (R10907, EC 1.1.1.363). Catalysed by glucose-6-phosphate 1-dehydrogenase: GFH48_30425.
alpha-D-Glucose 6-phosphate <=> beta-D-Fructose 6-phosphate (R02740, EC 5.3.1.9). Catalysed by glucose-6-phosphate isomerase: GFH48_08820, GFH48_30410.
alpha-D-Glucose 6-phosphate <=> D-Fructose 6-phosphate (R13199, EC 5.3.1.9). Catalysed by glucose-6-phosphate isomerase: GFH48_08820, GFH48_30410.
D-Glucose 6-phosphate <=> D-Glucose. ATP + D-Glucose <=> ADP + D-Glucose 6-phosphate (R00299, EC 2.7.1.2). Catalysed by glucokinase: GFH48_02160, GFH48_10125, GFH48_22525, GFH48_29300, GFH48_35975.
D-Gluconic acid <=> 6-Phospho-D-gluconate. ATP + D-Gluconic acid <=> ADP + 6-Phospho-D-gluconate (R01737, EC 2.7.1.12). Catalysed by gluconokinase: GFH48_09120.
D-Glucose 6-phosphate <=> D-Fructose 6-phosphate (R00771, EC 5.3.1.9). Catalysed by glucose-6-phosphate isomerase: GFH48_08820, GFH48_30410.
D-Glucose 6-phosphate <=> 1D-myo-Inositol 3-phosphate (R07324, EC 5.5.1.4). Catalysed by myo-inositol-1-phosphate synthase: GFH48_20775.
1D-myo-Inositol 3-phosphate <=> myo-Inositol. 1D-myo-Inositol 3-phosphate + H2O <=> myo-Inositol + Orthophosphate (R01187, EC 3.1.3.25). Catalysed by myo-inositol-1(or 4)-monophosphatase: GFH48_01890.
Starch <=> D-Glucose 1-phosphate. Starch + Orthophosphate <=> Amylose + D-Glucose 1-phosphate (R02111, EC 2.4.1.1). Catalysed by glycogen phosphorylase: glgP (GFH48_13755); 4-alpha-glucanotransferase: malQ (GFH48_26360).
Starch <=> Maltose + Dextrin. Starch <=> Dextrin + Maltose (R02112, EC 3.2.1.1). Catalysed by alpha-amylase: GFH48_28850; maltose alpha-D-glucosyltransferase / alpha-amylase: treS (GFH48_13770), treS (GFH48_37830).
Maltodextrin <=> Maltose. Maltodextrin + H2O <=> Maltose (R11262, EC 3.2.1.1). Catalysed by alpha-amylase: GFH48_28850; maltose alpha-D-glucosyltransferase / alpha-amylase: treS.
alpha,alpha-Trehalose <=> D-Glucose. alpha,alpha-Trehalose + Orthophosphate <=> D-Glucose + beta-D-Glucose 1-phosphate (R02727, EC 2.4.1.64). Catalysed by alpha,alpha-trehalose phosphorylase: GFH48_01505.
O-Succinyl-L-homoserine <=> Succinate + L-Cystathionine. O-Succinyl-L-homoserine + L-Cysteine <=> L-Cystathionine + Succinate (R03260, EC 2.5.1.48). Catalysed by cystathionine gamma-synthase: GFH48_16100.
Succinate <=> Succinyl-CoA. ATP + Succinate + CoA <=> ADP + Orthophosphate + Succinyl-CoA (R00405, EC 6.2.1.5). Catalysed by succinyl-CoA synthetase alpha subunit: sucD (GFH48_09185), sucD (GFH48_16920); succinyl-CoA synthetase beta subunit: sucC (GFH48_09190), sucC (GFH48_16925).
Succinate <=> Fumarate. Quinone + Succinate <=> Hydroquinone + Fumarate (R02164, EC 1.3.5.1). Catalysed by succinate dehydrogenase flavoprotein subunit: sdhA (GFH48_07395), GFH48_15570, GFH48_16660, GFH48_35775; succinate dehydrogenase iron-sulfur subunit: GFH48_07390, GFH48_15575, sdhB (GFH48_16665); succinate dehydrogenase cytochrome b subunit: GFH48_07400, sdhC (GFH48_16650); succinate dehydrogenase membrane anchor subunit: GFH48_16655.
L-Threonine <=> Glycine. L-Threonine <=> Glycine + Acetaldehyde (R00751, EC 4.1.2.48). Catalysed by threonine aldolase: GFH48_35915.
Aminofructose 6-phosphate <=> Iminoerythrose 4-phosphate. Aminofructose 6-phosphate + D-Ribose 5-phosphate <=> Iminoerythrose 4-phosphate + Sedoheptulose 7-phosphate (R06590, EC 2.2.1.1). Catalysed by transketolase: GFH48_07950.
AMP <=> ADP. ATP + AMP <=> 2 ADP (R00127, EC 2.7.4.3). Catalysed by adenylate kinase: GFH48_17355.
IMP <=> 1-(5'-Phosphoribosyl)-5-formamido-4-imidazolecarboxamide. IMP + H2O <=> 1-(5'-Phosphoribosyl)-5-formamido-4-imidazolecarboxamide (R01127, EC 3.5.4.10). Catalysed by phosphoribosylaminoimidazolecarboxamide formyltransferase / IMP cyclohydrolase: purH (GFH48_16895).
IMP <=> Xanthosine 5'-phosphate. IMP + NAD+ + H2O <=> Xanthosine 5'-phosphate + NADH + H+ (R01130, EC 1.1.1.205). Catalysed by IMP dehydrogenase: GFH48_17125.
Xanthosine 5'-phosphate <=> Xanthine. Xanthosine 5'-phosphate + Diphosphate <=> Xanthine + 5-Phospho-alpha-D-ribose 1-diphosphate (R02142, EC 2.4.2.8). Catalysed by hypoxanthine phosphoribosyltransferase: hpt (GFH48_18720).
Xanthosine 5'-phosphate <=> Xanthosine. Xanthosine 5'-phosphate + H2O <=> Xanthosine + Orthophosphate (R02719, EC 3.1.3.5). Catalysed by 5'-nucleotidase: GFH48_03855; 5'-nucleotidase: GFH48_25380.
Sulfate <=> Adenylyl sulfate. ATP + Sulfate <=> Diphosphate + Adenylyl sulfate (R00529, EC 2.7.7.4). Catalysed by sulfate adenylyltransferase subunit 1: GFH48_10765, GFH48_36425; sulfate adenylyltransferase subunit 2: cysD (GFH48_10760), cysD (GFH48_36420).
L-Asparagine <=> L-Aspartate. ATP + L-Aspartate + L-Glutamine + H2O <=> AMP + Diphosphate + L-Asparagine + L-Glutamate (R00578, EC 6.3.5.4). Catalysed by asparagine synthase (glutamine-hydrolysing): asnB (GFH48_34970), asnB (GFH48_37170).
N-Acetylornithine <=> L-Ornithine. N-Acetylornithine + H2O <=> Acetate + L-Ornithine (R00669, EC 3.5.1.16). Catalysed by acetylornithine deacetylase: GFH48_07820.
Ethanol <=> Acetaldehyde. Ethanol + NADP+ <=> Acetaldehyde + NADPH + H+ (R00746, EC 1.1.1.2). Catalysed by alcohol dehydrogenase (NADP+): GFH48_16160.
Ethanol <=> Acetaldehyde. Ethanol + NAD+ <=> Acetaldehyde + NADH + H+ (R00754, EC 1.1.1.1). Catalysed by alcohol dehydrogenase: GFH48_01480, GFH48_04740; S-(hydroxymethyl)glutathione dehydrogenase / alcohol dehydrogenase: GFH48_28360, GFH48_31775; alcohol dehydrogenase, propanol-preferring: GFH48_33840, GFH48_34570, GFH48_37590.
5-Phosphoribosylamine <=> 5-Phospho-alpha-D-ribose 1-diphosphate. 5-Phosphoribosylamine + Diphosphate + L-Glutamate <=> L-Glutamine + 5-Phospho-alpha-D-ribose 1-diphosphate + H2O (R01072, EC 2.4.2.14). Catalysed by amidophosphoribosyltransferase: GFH48_21555.
L-Leucine <=> 4-Methyl-2-oxopentanoate. L-Leucine + 2-Oxoglutarate <=> 4-Methyl-2-oxopentanoate + L-Glutamate (R01090, EC 2.6.1.42). Catalysed by branched-chain amino acid aminotransferase: GFH48_13340, GFH48_32810.
Butanoyl-CoA <=> Crotonoyl-CoA. Butanoyl-CoA + FAD <=> FADH2 + Crotonoyl-CoA (R01175, EC 1.3.8.7). Catalysed by acyl-CoA dehydrogenase: GFH48_36345.
alpha-D-Glucose <=> beta-D-Glucose (R01602, EC 5.1.3.3). Catalysed by aldose 1-epimerase: GFH48_19545.
beta-D-Glucose <=> beta-D-Glucose 6-phosphate. ATP + beta-D-Glucose <=> ADP + beta-D-Glucose 6-phosphate (R01600, EC 2.7.1.2). Catalysed by glucokinase: GFH48_02160, GFH48_10125, GFH48_22525, GFH48_29300, GFH48_35975.
beta-D-Glucose <=> beta-D-Glucose 6-phosphate. Polyphosphate + beta-D-Glucose <=> Polyphosphate + beta-D-Glucose 6-phosphate (R02187, EC 2.7.1.63). Catalysed by polyphosphate glucokinase: GFH48_15645.
Apo-[acyl-carrier protein] <=> Acyl-carrier protein. CoA + Apo-[acyl-carrier protein] <=> Adenosine 3',5'-bisphosphate + Acyl-carrier protein (R01625, EC 2.7.8.7). Catalysed by holo-[acyl-carrier protein] synthase: GFH48_17265.
alpha-D-Glucose <=> alpha-D-Glucose 6-phosphate. ATP + alpha-D-Glucose <=> ADP + alpha-D-Glucose 6-phosphate (R01786, EC 2.7.1.2). Catalysed by glucokinase: GFH48_02160, GFH48_10125, GFH48_22525, GFH48_29300, GFH48_35975.
(S)-3-Hydroxybutanoyl-CoA <=> Acetoacetyl-CoA. (S)-3-Hydroxybutanoyl-CoA + NAD+ <=> Acetoacetyl-CoA + NADH + H+ (R01975, EC 1.1.1.35). Catalysed by 3-hydroxyacyl-CoA dehydrogenase / enoyl-CoA hydratase / 3-hydroxybutyryl-CoA epimerase: GFH48_08250.
alpha-D-Glucose <=> alpha-D-Glucose 6-phosphate. Polyphosphate + alpha-D-Glucose <=> Polyphosphate + alpha-D-Glucose 6-phosphate (R02189, EC 2.7.1.63). Catalysed by polyphosphate glucokinase: GFH48_15645.
N-Acetylornithine <=> N-Acetyl-L-glutamate 5-semialdehyde. N-Acetylornithine + 2-Oxoglutarate <=> N-Acetyl-L-glutamate 5-semialdehyde + L-Glutamate (R02283, EC 2.6.1.11). Catalysed by acetylornithine/N-succinyldiaminopimelate aminotransferase: GFH48_32600.
Prunasin <=> Mandelonitrile. Prunasin + H2O <=> Mandelonitrile + D-Glucose (R02558, EC 3.2.1.21). Catalysed by beta-glucosidase: GFH48_13295, GFH48_27675; beta-glucosidase: GFH48_05575, GFH48_25595.
Prunasin <=> Amygdalin. Prunasin + D-Glucose <=> Amygdalin + H2O (R02985, EC 3.2.1.21). Catalysed by beta-glucosidase: GFH48_13295, GFH48_27675; beta-glucosidase: GFH48_05575, GFH48_25595.
(S)-3-Hydroxybutanoyl-CoA <=> Crotonoyl-CoA. (S)-3-Hydroxybutanoyl-CoA <=> Crotonoyl-CoA + H2O (R03026, EC 4.2.1.17). Catalysed by enoyl-CoA hydratase: GFH48_13675; 3-hydroxyacyl-CoA dehydrogenase / enoyl-CoA hydratase / 3-hydroxybutyryl-CoA epimerase: GFH48_08250.
(S)-2-Methylbutanoyl-CoA <=> 2-Methylbut-2-enoyl-CoA. (S)-2-Methylbutanoyl-CoA + Acceptor <=> 2-Methylbut-2-enoyl-CoA + Reduced acceptor (R03172, EC 1.3.8.7). Catalysed by acyl-CoA dehydrogenase: GFH48_36345.
Links (S)-2-Methylbutanoyl-CoA and CoA. (S)-2-Methylbutanoyl-CoA + Enzyme N6-(dihydrolipoyl)lysine <=> CoA + [Dihydrolipoyllysine-residue (2-methylpropanoyl)transferase] S-(2-methylbutanoyl)dihydrolipoyllysine (R03174, EC 2.3.1.168). Catalysed by 2-oxoisovalerate dehydrogenase E2 component (dihydrolipoyl transacylase): GFH48_20135.
5-Phosphoribosylamine <=> 5'-Phosphoribosylglycinamide. ATP + 5-Phosphoribosylamine + Glycine <=> ADP + Orthophosphate + 5'-Phosphoribosylglycinamide (R04144, EC 6.3.4.13). Catalysed by phosphoribosylamine---glycine ligase: purD (GFH48_21470).
5'-Phosphoribosyl-N-formylglycinamide <=> 2-(Formamido)-N1-(5'-phosphoribosyl)acetamidine. ATP + 5'-Phosphoribosyl-N-formylglycinamide + L-Glutamine + H2O <=> ADP + Orthophosphate + 2-(Formamido)-N1-(5'-phosphoribosyl)acetamidine + L-Glutamate (R04463, EC 6.3.5.3). Catalysed by phosphoribosylformylglycinamidine synthase subunit PurS: purS (GFH48_21530); phosphoribosylformylglycinamidine synthase subunit PurQ / glutaminase: purQ; phosphoribosylformylglycinamidine synthase subunit PurL: purL (GFH48_21540).
Aminoimidazole ribotide <=> 5-Carboxyamino-1-(5-phospho-D-ribosyl)imidazole. ATP + Aminoimidazole ribotide + HCO3- <=> ADP + Orthophosphate + 5-Carboxyamino-1-(5-phospho-D-ribosyl)imidazole (R07404, EC 6.3.4.18). Catalysed by 5-(carboxyamino)imidazole ribonucleotide synthase: GFH48_24270.
5-Carboxyamino-1-(5-phospho-D-ribosyl)imidazole <=> 1-(5-Phospho-D-ribosyl)-5-amino-4-imidazolecarboxylate (R07405, EC 5.4.99.18). Catalysed by 5-(carboxyamino)imidazole ribonucleotide mutase: purE (GFH48_24275).
1-(5-Phospho-D-ribosyl)-5-amino-4-imidazolecarboxylate <=> 1-(5'-Phosphoribosyl)-5-amino-4-(N-succinocarboxamide)-imidazole. ATP + 1-(5-Phospho-D-ribosyl)-5-amino-4-imidazolecarboxylate + L-Aspartate <=> ADP + Orthophosphate + 1-(5'-Phosphoribosyl)-5-amino-4-(N-succinocarboxamide)-imidazole (R04591, EC 6.3.2.6). Catalysed by phosphoribosylaminoimidazole-succinocarboxamide synthase: GFH48_21485.
1-(5'-Phosphoribosyl)-5-amino-4-(N-succinocarboxamide)-imidazole <=> 1-(5'-Phosphoribosyl)-5-amino-4-imidazolecarboxamide. 1-(5'-Phosphoribosyl)-5-amino-4-(N-succinocarboxamide)-imidazole <=> Fumarate + 1-(5'-Phosphoribosyl)-5-amino-4-imidazolecarboxamide (R04559, EC 4.3.2.2). Catalysed by adenylosuccinate lyase: GFH48_34165.
1-(5'-Phosphoribosyl)-5-amino-4-imidazolecarboxamide <=> 1-(5'-Phosphoribosyl)-5-formamido-4-imidazolecarboxamide. 10-Formyltetrahydrofolate + 1-(5'-Phosphoribosyl)-5-amino-4-imidazolecarboxamide <=> Tetrahydrofolate + 1-(5'-Phosphoribosyl)-5-formamido-4-imidazolecarboxamide (R04560, EC 2.1.2.3). Catalysed by phosphoribosylaminoimidazolecarboxamide formyltransferase / IMP cyclohydrolase: purH.
(2S,3S)-3-Hydroxy-2-methylbutanoyl-CoA <=> 2-Methylacetoacetyl-CoA. (2S,3S)-3-Hydroxy-2-methylbutanoyl-CoA + NAD+ <=> 2-Methylacetoacetyl-CoA + NADH + H+ (R04203, EC 1.1.1.35). Catalysed by 3-hydroxyacyl-CoA dehydrogenase / enoyl-CoA hydratase / 3-hydroxybutyryl-CoA epimerase: GFH48_08250.
(2S,3S)-3-Hydroxy-2-methylbutanoyl-CoA <=> 2-Methylbut-2-enoyl-CoA. (2S,3S)-3-Hydroxy-2-methylbutanoyl-CoA <=> 2-Methylbut-2-enoyl-CoA + H2O (R04204, EC 4.2.1.17). Catalysed by enoyl-CoA hydratase: GFH48_13675; 3-hydroxyacyl-CoA dehydrogenase / enoyl-CoA hydratase / 3-hydroxybutyryl-CoA epimerase: GFH48_08250.
2-Octaprenyl-6-methoxy-1,4-benzoquinone <=> 2-Octaprenyl-3-methyl-6-methoxy-1,4-benzoquinone. 2-Octaprenyl-6-methoxy-1,4-benzoquinone + S-Adenosyl-L-methionine <=> 2-Octaprenyl-3-methyl-6-methoxy-1,4-benzoquinone + S-Adenosyl-L-homocysteine (R04990). Catalysed by demethylmenaquinone methyltransferase / 2-methoxy-6-polyprenyl-1,4-benzoquinol methylase: GFH48_17970.
Diplopterol <=> Squalene. Squalene + H2O <=> Diplopterol (R07323, EC 4.2.1.129). Catalysed by squalene-hopene/tetraprenyl-beta-curcumene cyclase: shc (GFH48_08095).
Butanoyl-CoA <=> Crotonoyl-CoA. Butanoyl-CoA + NADP+ <=> Crotonoyl-CoA + NADPH + H+ (R09738, EC 1.3.1.86). Catalysed by crotonyl-CoA reductase: ccrA (GFH48_09625).
dTDP-6-deoxy-beta-L-talose <=> dTDP-L-rhamnose (R10279, EC 5.1.3.25). Catalysed by dTDP-L-rhamnose 4-epimerase: GFH48_19765.
Very-long-chain acyl-CoA <=> Very-long-chain alpha-carboxyacyl-CoA. ATP + Very-long-chain acyl-CoA + HCO3- <=> ADP + Orthophosphate + Very-long-chain alpha-carboxyacyl-CoA (R13256, EC 6.4.1.-). Catalysed by acetyl-CoA/propionyl-CoA/long-chain acyl-CoA carboxylase, biotin carboxylase, biotin carboxyl carrier protein: GFH48_16280, GFH48_20465; propionyl-CoA/long-chain acyl-CoA carboxylase carboxyl transferase subunit: GFH48_16250; acyl-CoA carboxylase epsilon subunit: GFH48_16255.
Links Very-long-chain acyl-[acyl-carrier protein] and Very-long-chain trans-2-enoyl-[acyl-carrier protein]. Very-long-chain acyl-[acyl-carrier protein] + NAD+ <=> Very-long-chain trans-2-enoyl-[acyl-carrier protein] + NADH + H+ (R13265, EC 1.3.1.118). Catalysed by meromycolic acid enoyl-[acyl-carrier protein] reductase: fabI.
UDP-glucose <=> D-Glucose 1-phosphate. UTP + D-Glucose 1-phosphate <=> Diphosphate + UDP-glucose (R00289, EC 2.7.7.9). Catalysed by UTP--glucose-1-phosphate uridylyltransferase: galU (GFH48_23530).
D-Fructose <=> D-Fructose 6-phosphate. ATP + D-Fructose <=> ADP + D-Fructose 6-phosphate (R00760, EC 2.7.1.4). Catalysed by fructokinase: GFH48_30330.
Sucrose <=> D-Fructose. Sucrose + H2O <=> D-Fructose + D-Glucose (R00801, EC 3.2.1.20). Catalysed by alpha-glucosidase: GFH48_33640.
alpha,alpha'-Trehalose 6-phosphate <=> alpha,alpha-Trehalose. alpha,alpha'-Trehalose 6-phosphate + H2O <=> alpha,alpha-Trehalose + Orthophosphate (R02778, EC 3.1.3.12). Catalysed by trehalose 6-phosphate phosphatase: otsB (GFH48_22540).
(S)-3-Methyl-2-oxopentanoic acid + Enzyme N6-(lipoyl)lysine <=> [Dihydrolipoyllysine-residue (2-methylpropanoyl)transferase] S-(2-methylbutanoyl)dihydrolipoyllysine + CO2 (R04225, EC 1.2.4.4). Catalysed by 2-oxoisovalerate dehydrogenase E1 component subunit alpha: pdhA (GFH48_20145), pdhA (GFH48_20230).
Prephytoene diphosphate <=> all-trans-Phytoene + Diphosphate (R07270, EC 2.5.1.32). Catalysed by 15-cis-phytoene synthase: hpnD.
Enzyme N6-(dihydrolipoyl)lysine + NAD+ <=> Enzyme N6-(lipoyl)lysine + NADH + H+ (R07618, EC 1.8.1.4). Catalysed by dihydrolipoyl dehydrogenase: lpdA.
Long-chain acyl-[acyl-carrier protein] + NAD+ <=> Long-chain trans-2-enoyl-[acyl-carrier protein] + NADH + H+ (R13261, EC 1.3.1.118). Catalysed by meromycolic acid enoyl-[acyl-carrier protein] reductase: fabI.

Other genes on the map:
GFH48_35685: hypothetical protein [K00491; EC 1.14.14.47]
GFH48_27370: pyruvate, orthophosphate dikinase [K01006; EC 2.7.9.1]
GFH48_34880: enediyne biosynthesis protein E8 [K21165]
GFH48_34885: enediyne biosynthesis protein E9 [K21166]

The pathway described above: Biosynthesis of secondary metabolites - Streptomyces fagopyri
KEGG pathway sfy01110

Modules complete in this genome:
Valine/isoleucine biosynthesis, pyruvate => valine / 2-oxobutanoate => isoleucine (M00019)
C10-C20 isoprenoid biosynthesis, bacteria (M00364)
C10-C20 isoprenoid biosynthesis, archaea (M00365)
Histidine biosynthesis, PRPP => histidine (M00026)
Pantothenate biosynthesis, valine/L-aspartate => pantothenate (M00119)
Threonine biosynthesis, aspartate => homoserine => threonine (M00018)
Heme biosynthesis, plants and bacteria, glutamate => heme (M00121)
C5 isoprenoid biosynthesis, non-mevalonate pathway (M00096)
Leucine biosynthesis, 2-oxoisovalerate => 2-oxoisocaproate (M00432)
Ornithine-ammonia cycle (M00978)

Related pathways:
Glycolysis / Gluconeogenesis; Citrate cycle (TCA cycle); Pentose phosphate pathway; Ascorbate and aldarate metabolism; Ubiquinone and other terpenoid-quinone biosynthesis; Arginine biosynthesis; Purine metabolism; Alanine, aspartate and glutamate metabolism; Tetracycline biosynthesis; Glycine, serine and threonine metabolism; Monobactam biosynthesis; Cysteine and methionine metabolism; Valine, leucine and isoleucine degradation; Valine, leucine and isoleucine biosynthesis; Lysine biosynthesis; Penicillin and cephalosporin biosynthesis; Carbapenem biosynthesis; Histidine metabolism; Tryptophan metabolism; Phenylalanine, tyrosine and tryptophan biosynthesis; Novobiocin biosynthesis; Phenazine biosynthesis; Phosphonate and phosphinate metabolism; Cyanoamino acid metabolism; Starch and sucrose metabolism; Streptomycin biosynthesis; Polyketide sugar unit biosynthesis; Glycerophospholipid metabolism; alpha-Linolenic acid metabolism; Glyoxylate and dicarboxylate metabolism; Butanoate metabolism; Riboflavin metabolism; Pantothenate and CoA biosynthesis; Porphyrin metabolism; Terpenoid backbone biosynthesis; Carotenoid biosynthesis; Sesquiterpenoid and triterpenoid biosynthesis; Biosynthesis of various other secondary metabolites; Biosynthesis of various antibiotics; Biosynthesis of various plant secondary metabolites; Biosynthesis of vancomycin group antibiotics; Biosynthesis of type II polyketide backbone; Biosynthesis of type II polyketide products; Biosynthesis of enediyne antibiotics
